Heme synthesis in Helicobacter pylori R046Wa
Subsystem of AGORA2 Helicobacter pylori R046Wa, a genome-scale metabolic model of Helicobacter pylori R046Wa, version 2.01. It holds 8 reactions and 8 genes.
Reactions are grouped by the subsystem they have in other AGORA2 strains.

- Fe2+ + Protoporphyrin -> 2 H+ + Protoheme in the cytoplasm. Ferrochelatase, Cytosol, encoded by OUO_RS03605.
- L-Glutamate 1-semialdehyde <-> 5-Amino-4-oxopentanoate in the cytoplasm. glutamate-1-semialdehyde aminotransferase (EC 5.4.3.8), encoded by OUO_RS06975.
- 2 5-Amino-4-oxopentanoate -> 2 H2O + H+ + Porphobilinogen in the cytoplasm. Porphobilinogen Synthase (EC 4.2.1.24), encoded by OUO_RS02910.
- H2O + 4 Porphobilinogen -> Hydroxymethylbilane + 4 Ammonium in the cytoplasm. Hydroxymethylbilane Synthase (EC 2.5.1.61, 4.3.1.8), encoded by OUO_RS03280.
- Hydroxymethylbilane -> H2O + Uroporphyrinogen III in the cytoplasm. Uroporphyrinogen-Iii Synthase (EC 4.2.1.75), encoded by WP_025447136.1 or OUO_RS07780.
- 4 H+ + Uroporphyrinogen III -> 4 CO2 + Coproporphyrinogen III in the cytoplasm. Uroporphyrinogen Decarboxylase (Uroporphyrinogen Iii) (EC 4.1.1.37), encoded by OUO_RS05140.
- Coproporphyrinogen III + 2 H+ + O2 -> 2 CO2 + 2 H2O + Protoporphyrinogen IX in the cytoplasm. Coproporphyrinogen Oxidase (O2 Required) (EC 1.3.3.3), encoded by OUO_RS07790.
- UroporphyrinogenI + 4 H+ -> 4 CO2 + Coproporphyrinogen I in the cytoplasm. uroporphyrinogen decarboxylase (uroporphyrinogen I) (EC 4.1.1.37), encoded by OUO_RS05140.

Genes: OUO_RS07790, OUO_RS03605, OUO_RS06975, OUO_RS03280, OUO_RS02910, WP_025447136.1, OUO_RS07780, OUO_RS05140